Pathway: Sulfur relay system - Cryptococcus deneoformans B-3501A
KEGG pathway cnb04122
Organism: Cryptococcus deneoformans B-3501A (Eukaryotes > Fungi > Basidiomycetes > Tremellomycetes)
Genes are placed on KEGG's reference pathway by orthology. The organism may not use every step.
Class: Genetic Information Processing > Folding, sorting and degradation

## Interactions and regulation (reference wiring, genes placed by orthology)
CNBD0800 [iscS] activates CNBD2630 [TST].
CNBD2630 [TST] activates CNBD5160 [MOCS3].
CNBE4140 [CTU1] activates CNBC1050 [CTU2].
CNBD0800 [iscS] activates CNBD5160 [MOCS3].
CNBI1480 [URM1] activates CNBD5160 [MOCS3].

## Genes
CNBD0800: hypothetical protein [K04487; EC 2.8.1.7]
CNBD2630: hypothetical protein [K01011; EC 2.8.1.1, 2.8.1.2]
CNBI1480: hypothetical protein [K12161]
CNBD5160: hypothetical protein [K11996; EC 2.7.7.80, 2.8.1.11]
CNBE4140: hypothetical protein [K14168; EC 2.7.7.-]
CNBC1050: hypothetical protein [K14169]
